mmc4 (jimkell/mostSandbox): Cofactor and Prosthetic Group Biosynthesis
Organism: Streptococcus pyogenes
25 reactions and 26 genes.
The model file names no subsystems; reactions are grouped by the subsystem or pathway that their identifiers have in BiGG, VMH, KEGG or MetaCyc, so a group may be only a fragment of its pathway.

1. 4-amino-4-deoxychorismate synthase (ADCS), EC 2.6.1.85
   Chorismate + L-Glutamine -> 4-amino-4-deoxychorismate + L-Glutamate  (cytosol)
   Genes: (Spy49_1653) and (Spy49_1654)

2. dihydrofolate synthase (DHFS), EC 6.3.2.12
   ATP + Dihydropteroate + L-Glutamate -> ADP + 7,8-Dihydrofolate + H+ + Phosphate  (cytosol)
   Genes: (Spy49_0851) or (Spy49_0638c)

3. dihydrofolate reductase (DHFR), EC 1.5.1.3
   7,8-Dihydrofolate + H+ + Nicotinamide adenine dinucleotide phosphate - reduced <-> Nicotinamide adenine dinucleotide phosphate + 5,6,7,8-Tetrahydrofolate  (cytosol)
   Genes: Spy49_0697

4. Glutamyl-tRNA synthetase (GLUTRS), EC 6.1.1.17
   ATP + L-Glutamate + tRNA (Glu) -> AMP + L-Glutamyl-tRNA(Glu) + Diphosphate  (cytosol)
   Genes: Spy49_0203

5. GTP diphosphokinase (GTPDPK), EC 2.7.6.5
   ATP + GTP -> AMP + Guanosine 3'-diphosphate 5'-triphosphate + H+  (cytosol)
   Genes: (Spy49_0877) or (Spy49_1632c) or (Spy49_0687)

6. phosphopantothenoylcysteine decarboxylase (PPCDC), EC 4.1.1.36
   N-((R)-4-Phosphopantothenoyl)-L-cysteine + H+ -> CO2 + Pantetheine 4'-phosphate  (cytosol)
   Genes: Spy49_0968

7. flavin reductase (FLVR), EC 1.5.1.30
   H+ + Nicotinamide adenine dinucleotide phosphate - reduced + Riboflavin -> Nicotinamide adenine dinucleotide phosphate + Reduced riboflavin  (cytosol)
   Genes: Spy49_0430c

8. hydroxymethylpyrimidine kinase (ATP) (HMPK1), EC 2.7.4.7, 2.7.1.49
   4-Amino-5-hydroxymethyl-2-methylpyrimidine + ATP -> 4-Amino-2-methyl-5-phosphomethylpyrimidine + ADP + H+  (cytosol)
   Genes: Spy49_1567c

9. phosphomethylpyrimidine kinase (PMPK), EC 2.7.4.7
   4-Amino-2-methyl-5-phosphomethylpyrimidine + ATP -> 2-Methyl-4-amino-5-hydroxymethylpyrimidine diphosphate + ADP  (cytosol)
   Genes: Spy49_1567c

10. pantothenate kinase (PNTK), EC 2.7.1.33
   ATP + (R)-Pantothenate -> D-4'-Phosphopantothenate + ADP + H+  (cytosol)
   Genes: Spy49_0977

11. NAD nucleosidase (NADN), EC 3.2.2.5
   H2O + Nicotinamide adenine dinucleotide -> ADPribose + H+ + Nicotinamide  (cytosol)
   Genes: Spy49_0144

12. NAD kinase (NADK), EC 2.7.1.23
   ATP + Nicotinamide adenine dinucleotide -> ADP + H+ + Nicotinamide adenine dinucleotide phosphate  (cytosol)
   Genes: Spy49_0878

13. isopentenyl-diphosphate D-isomerase (IPDDI), EC 5.3.3.2
   Isopentenyl diphosphate <-> Dimethylallyl diphosphate  (cytosol)
   Genes: Spy49_0693

14. dimethylallyltranstransferase (DMATT), EC 2.5.1.1
   Dimethylallyl diphosphate + Isopentenyl diphosphate -> Geranyl diphosphate + Diphosphate  (cytosol)
   Genes: Spy49_1155c

15. geranyltranstransferase (GRTT), EC 2.5.1.10
   Geranyl diphosphate + Isopentenyl diphosphate -> Farnesyl diphosphate + Diphosphate  (cytosol)
   Genes: Spy49_1155c

16. Undecaprenyl diphosphate synthase (UDCPDPS), EC 2.5.1.31
   Farnesyl diphosphate + 8 Isopentenyl diphosphate -> 8 Diphosphate + Undecaprenyl diphosphate  (cytosol)
   Genes: Spy49_1622c

17. pyridoxal kinase (Pyridoxal) (PYDXK), EC 2.7.1.35
   ATP + Pyridoxal -> ADP + 2 H+ + Pyridoxal 5'-phosphate  (cytosol)
   Genes: Spy49_0954c

18. 2-dehydropantoate 2-reductase (DPR), EC 1.1.1.169
   2-Dehydropantoate + H+ + Nicotinamide adenine dinucleotide phosphate - reduced -> Nicotinamide adenine dinucleotide phosphate + (R)-Pantoate  (cytosol)
   Genes: Spy49_0671

19. pyridoxal kinase (Pyridoxamine) (PYDAMK), EC 2.7.1.35
   ATP + Pyridoxamine -> ADP + H+ + Pyridoxamine 5'-phosphate  (cytosol)
   Genes: Spy49_0954c

20. dephospho-CoA kinase (DPCOAK), EC 2.7.1.24
   ATP + Dephospho-CoA -> ADP + Coenzyme A + H+  (cytosol)
   Genes: Spy49_0417

21. NAD synthase (nh4) (NADS1), EC 6.3.1.5
   ATP + Deamino-NAD+ + Ammonium -> AMP + H+ + Nicotinamide adenine dinucleotide + Diphosphate  (cytosol)
   Genes: Spy49_1281c

22. 4-(cytidine 5'-diphospho)-2-C-methyl-D-erythritol kinase (CDPMEK), EC 2.7.1.148
   4-(cytidine 5'-diphospho)-2-C-methyl-D-erythritol + ATP -> 2-phospho-4-(cytidine 5'-diphospho)-2-C-methyl-D-erythritol + ADP + H+  (cytosol)
   Genes: (Spy49_0078) or (Spy49_0079)

23. riboflavin kinase (RBFK), EC 2.7.1.26
   ATP + Riboflavin -> ADP + flavin mononucleotide + H+  (cytosol)
   Genes: Spy49_0992c

24. FMN adenylyltransferase (FMNAT), EC 2.7.7.2
   ATP + flavin mononucleotide + H+ -> FAD + Diphosphate  (cytosol)
   Genes: Spy49_0992c

25. GTP cyclohydrolase I (GTPCI), EC 3.5.4.16
   GTP + H2O -> 2-Amino-4-hydroxy-6-(erythro-1,2,3-trihydroxypropyl)dihydropteridine triphosphate + Formate + H+  (cytosol)
   Genes: Spy49_0852

Genes: Spy49_1653, Spy49_1654, Spy49_0877, Spy49_1632c, Spy49_0687, Spy49_0968, Spy49_0992c, Spy49_0430c, Spy49_1567c, Spy49_0851, Spy49_0638c, Spy49_0697, Spy49_0203, Spy49_0977, Spy49_1155c, Spy49_0144, Spy49_0878, Spy49_0693, Spy49_0954c, Spy49_0671, Spy49_0417, Spy49_1281c, Spy49_1622c, Spy49_0078, Spy49_0079, Spy49_0852